S73_minglc_871_04-11-2021 (andreas-wagner-uzh/community-assembly-2022): Phenylalanine, tyrosine and tryptophan biosynthesis
Organism: an organism or community that the file does not name
3 reactions.
The model file names no subsystems; reactions are grouped by the subsystem or pathway that their identifiers have in BiGG, VMH, KEGG or MetaCyc, so a group may be only a fragment of its pathway.

1. (1S,2R)-1-C-(indol-3-yl)glycerol 3-phosphate (R02340)
   3ig3p => Glyceraldehyde3-phosphate + indole  (cytosol)

2. L-quinate:NADP+ 3-oxidoreductase (R06846)
   NADP + quin <=> NADPH + H+ + 3dhq  (cytosol)

3. Chorismate pyruvate-lyase (amino-accepting) (R00985)
   NH3 + chor => H2O + Pyruvate + anth  (cytosol)